One subsystem of Lactobacillus acetotolerans strain NBRC 13120 (Tjmoutinho/Lactobacillus), a genome-scale metabolic model of Lactobacillus acetotolerans: 4 reactions and 1 gene.
The model file names no subsystems; reactions are grouped by the subsystem or pathway that their identifiers have in BiGG, VMH, KEGG or MetaCyc, so a group may be only a fragment of its pathway.

reaction | equation | compartment | EC | gene rule | PMID
chenodeoxycholoyltaurine amidohydrolase | H2O + Taurochenodeoxycholate <=> Taurine + Chenodiol | cytosol | 3.5.1.24, 3.5.1.74 | 1600_._4_._peg_._1338 | -
Taurocholate amidohydrolase | H2O + Taurocholate <=> Taurine + Cholate | cytosol | 3.5.1.24 | 1600_._4_._peg_._1338 | -
Glycocholate amidohydrolase | H2O + Glycocholate <=> Glycine + Cholate | cytosol | 3.5.1.24 | 1600_._4_._peg_._1338 | -
Glycochenodeoxycholate amidohydrolase | H2O + Glycochenodeoxycholate <=> Glycine + Chenodiol | cytosol | 3.5.1.24 | 1600_._4_._peg_._1338 | -

Subsystem: Primary bile acid biosynthesis